One subsystem of Gut microbiome atlas model msp_1863, a genome-scale metabolic model of [Escherichia coli] CIM:MAG 560 (metagenomic species pangenome msp_1863): 6 reactions.
The model file names no subsystems; reactions are grouped by the subsystem or pathway that their identifiers have in BiGG, VMH, KEGG or MetaCyc, so a group may be only a fragment of its pathway.

1. ATP:L-rhamnulose 1-phosphotransferase, EC 2.7.1.5
   ATP + L-Rhamnulose <-> ADP + L-Rhamnulose 1-phosphate  (cytosol)

2. L-Fucose ketol-isomerase, EC 5.3.1.25
   L-Fucose <-> L-Fuculose  (cytosol)

3. ATP:L-fuculose 1-phosphotransferase, EC 2.7.1.51
   ATP + L-Fuculose -> ADP + L-Fuculose1-phosphate  (cytosol)

4. L-Fuculose-1-phosphate lactaldehyde-lyase, EC 4.1.2.17
   L-Fuculose1-phosphate <-> Glycerone-phosphate + L-Lactaldehyde  (cytosol)

5. Protein-N(pai)-phosphohistidine:sugar N(pai)-phosphotransferase, EC 2.7.1.69
   H+ + D-Fructose + Protein N-pros-phosphohistidine -> D-fructose-1-phosphate + Protein histidine  (cytosol)

6. D-Fructose 1-phosphate D-glyceraldehyde-3-phosphate-lyase, EC 4.1.2.13
   D-fructose-1-phosphate -> Glycerone-phosphate + D-Glyceraldehyde  (cytosol)

Subsystem: Fructose and mannose metabolism